Organism: Homo sapiens
Category: Metabolic

Description:
A triglyceride (TG, triacylglycerol, TAG, or triacylglyceride) is an ester derived from glycerol and three fatty acids. Triglycerides are the main constituents of body fat in humans and other animals, as well as vegetable fat. They are also present in the blood to enable the bidirectional transference of adipose fat and blood glucose from the liver, and are a major component of human skin oils. (Wikipedia) De novo biosynthesis of triglycerides is also known as the phosphatidic acid pathway, and it is mainly associated with the liver and adipose tissue. All membrane-localized enzymes are coloured dark green in the image. First, dihydroxyacetone phosphate (or glycerone phosphate) from glycolysis is used by the cytosolic enzyme glycerol-3-phosphate dehydrogenase [NAD(+)] to synthesize sn-glycerol 3-phosphate. Second, the mitochondrial outer membrane enzyme glycerol-3-phosphate acyltransferase esterifies an acyl-group to the sn-1 position of sn-glycerol 3-phosphate to form 1-acyl-sn-glycerol 3-phosphate (lysophosphatidic acid or LPA). The next three steps are localized to the endoplasmic reticulum membrane. The enzyme 1-acyl-sn-glycerol-3-phosphate acyltransferase converts LPA into phosphatidic acid (1,2-diacyl-sn-glycerol 3-phosphate) by esterifying an acyl-group to the sn-2 position of the glycerol backbone. Next, magnesium-dependent phosphatidate phosphatase catalyzes the conversion of phosphatidic acid into diacylglycerol. Last, the enzyme diacylglycerol O-acyltransferase synthesizes triacylglycerol from diacylglycerol and a fatty acyl-CoA.

Reactions:
1. NADH + Dihydroxyacetone phosphate + Hydrogen Ion => NAD + Glycerol 3-phosphate; catalysed by Glycerol-3-phosphate dehydrogenase [NAD(+)], cytoplasmic (GPD1)
2. Palmityl-CoA + Glycerol 3-phosphate => Coenzyme A + LPA(16:0/0:0); catalysed by Glycerol-3-phosphate acyltransferase 1, mitochondrial (GPAM)
3. alpha-Linolenoyl-CoA + LPA(16:0/0:0) => Coenzyme A + PA(16:0/18:3(9Z,12Z,15Z)); catalysed by 1-acyl-sn-glycerol-3-phosphate acyltransferase alpha (AGPAT1)
4. Water + PA(16:0/18:3(9Z,12Z,15Z)) => DG(16:0/18:3(9Z,12Z,15Z)/0:0) + Phosphate; catalysed by Phosphatidate phosphatase LPIN1 (LPIN1)
5. DG(16:0/18:3(9Z,12Z,15Z)/0:0) + Eicosatetraenoyl-CoA => Coenzyme A + TG(16:0/18:3(9Z,12Z,15Z)/20:4(8Z,11Z,14Z,17Z)); catalysed by Diacylglycerol O-acyltransferase 1 (DGAT1)

Linked pathways:
Glycolysis via Dihydroxyacetone phosphate

Proteins:
Glycerol-3-phosphate acyltransferase 1, mitochondrial (GPAM, Q9HCL2); Glycerol-3-phosphate dehydrogenase [NAD(+)], cytoplasmic (GPD1, P21695); 1-acyl-sn-glycerol-3-phosphate acyltransferase alpha (AGPAT1, Q99943); Diacylglycerol O-acyltransferase 1 (DGAT1, O75907); Phosphatidate phosphatase LPIN1 (LPIN1, Q14693)

Metabolites:
Coenzyme A; DG(16:0/18:3(9Z,12Z,15Z)/0:0); Dihydroxyacetone phosphate; Eicosatetraenoyl-CoA; Glycerol 3-phosphate; Hydrogen Ion; LPA(16:0/0:0); NAD; NADH; PA(16:0/18:3(9Z,12Z,15Z)); Palmityl-CoA; Phosphate; TG(16:0/18:3(9Z,12Z,15Z)/20:4(8Z,11Z,14Z,17Z)); Water; alpha-Linolenoyl-CoA

References:
PMID 18238778, PMID 21873652, PMID 16214399, PMID 8944226, PMID 24549054, PMID 7772607, PMID 14702039, PMID 17974005

Pathway: De Novo Triacylglycerol Biosynthesis TG(16:0/18:3(9Z,12Z,15Z)/20:4(8Z,11Z,14Z,17Z)) (SMP0018116, PW018991)